Glycerophospholipid metabolism in an organism or community that the file does not name
Subsystem of SRR9206387.asm1 (Gibbons-Lab/2021_microbiome_course_data), a genome-scale metabolic model of an organism or community that the file does not name. It holds 99 reactions and 12 genes.
The model file names no subsystems; reactions are grouped by the subsystem or pathway that their identifiers have in BiGG, VMH, KEGG or MetaCyc, so a group may be only a fragment of its pathway.

1. 2-acyl-glycerophospho-ethanolamine acyltransferase (n-C14:0) (2AGPEAT140)
   2-Acyl-sn-glycero-3-phosphoethanolamine (n-C14:0) + ATP + Tetradecanoate (n-C14:0) → AMP + Phosphatidylethanolamine (ditetradecanoyl, n-C14:0) + Diphosphate  (cytosol)
   Genes: k141_57_111

2. 2-acyl-glycerophospho-ethanolamine acyltransferase (n-C16:0) (2AGPEAT160), EC 2.3.1.40
   2-Acyl-sn-glycero-3-phosphoethanolamine (n-C16:0) + ATP + Hexadecanoate (n-C16:0) → AMP + Phosphatidylethanolamine (dihexadecanoyl, n-C16:0) + Diphosphate  (cytosol)
   Genes: k141_57_111

3. 2-acyl-glycerophospho-ethanolamine acyltransferase (n-C18:0) (2AGPEAT180), EC 2.3.1.40
   2-Acyl-sn-glycero-3-phosphoethanolamine (n-C18:0) + ATP + Octadecanoate (n-C18:0) → AMP + Phosphatidylethanolamine (dioctadecanoyl, n-C18:0) + Diphosphate  (cytosol)
   Genes: k141_57_111

4. 2-acyl-glycerophospho-ethanolamine acyltransferase (n-C18:1) (2AGPEAT181)
   2-Acyl-sn-glycero-3-phosphoethanolamine (n-C18:1) + ATP + Octadecenoate (n-C18:1) → AMP + Phosphatidylethanolamine (dioctadec-11-enoyl, n-C18:1) + Diphosphate  (cytosol)
   Genes: k141_57_111

5. 2-acyl-glycerophospho-glycerol acyltransferase (n-C12:0) (2AGPGAT120)
   2-Acyl-sn-glycero-3-phosphoglycerol (n-C12:0) + ATP + Dodecanoate (n-C12:0) → AMP + Phosphatidylglycerol (didodecanoyl, n-C12:0) + Diphosphate  (cytosol)
   Genes: k141_57_111

6. 2-acyl-glycerophospho-glycerol acyltransferase (n-C14:0) (2AGPGAT140)
   2-Acyl-sn-glycero-3-phosphoglycerol (n-C14:0) + ATP + Tetradecanoate (n-C14:0) → AMP + Phosphatidylglycerol (ditetradecanoyl, n-C14:0) + Diphosphate  (cytosol)
   Genes: k141_57_111

7. 2-acyl-glycerophospho-glycerol acyltransferase (n-C18:1) (2AGPGAT181)
   2-Acyl-sn-glycero-3-phosphoglycerol (n-C18:1) + ATP + Octadecenoate (n-C18:1) → AMP + Phosphatidylglycerol (dioctadec-11-enoyl, n-C18:1) + Diphosphate  (cytosol)
   Genes: k141_57_111

8. Acyl-(acyl carrier protein):phosphate acyltransferase (C12:0) (ACPPAT120)
   Dodecanoyl-ACP (n-C12:0ACP) + H+ + Phosphate → Acyl carrier protein + Dodecanoly-phosphate (n-C12:0)  (cytosol)
   Genes: k141_58_87

9. Acyl-phosphate:glycerol-3-phosphate acyltransferase (C12:0) (APG3PAT120)
   Dodecanoly-phosphate (n-C12:0) + Glycerol 3-phosphate → 1-dodecanoyl-sn-glycerol 3-phosphate + H+ + Phosphate  (cytosol)

10. 1-tetradecanoyl-sn-glycerol 3-phosphate O-acyltransferase (n-C12:0) (AGPAT120), EC 2.3.1.51
   1-dodecanoyl-sn-glycerol 3-phosphate + Dodecanoyl-ACP (n-C12:0ACP) → Acyl carrier protein + 1,2-didodecanoyl-sn-glycerol 3-phosphate  (cytosol)
   Genes: k141_26_92

11. CDP-diacylglycerol synthetase (n-C12:0) (DASYN120), EC 2.7.7.41
   CTP + H+ + 1,2-didodecanoyl-sn-glycerol 3-phosphate → CDP-1,2-didodecanoylglycerol + Diphosphate  (cytosol)
   Genes: k141_72_138 or k141_80_52

12. Phosphatidylglycerol synthase (n-C12:0) (PGSA120), EC 2.7.8.5
   CDP-1,2-didodecanoylglycerol + Glycerol 3-phosphate → CMP + H+ + Phosphatidylglycerophosphate (didodecanoyl, n-C12:0)  (cytosol)

13. Phosphatidylserine syntase (n-C12:0) (PSSA120), EC 2.7.8.8
   CDP-1,2-didodecanoylglycerol + L-Serine → CMP + H+ + Phosphatidylserine (didodecanoyl, n-C12:0)  (cytosol)
   Genes: k141_80_123

14. Phosphatidylserine decarboxylase (n-C12:0) (PSD120), EC 4.1.1.65
   H+ + Phosphatidylserine (didodecanoyl, n-C12:0) → CO2 + Phosphatidylethanolamine (didodecanoyl, n-C12:0)  (cytosol)
   Genes: k141_80_122

15. Acyl-(acyl carrier protein):phosphate acyltransferase (C14:1) (ACPPAT141)
   H+ + Phosphate + Cis-tetradec-7-enoyl-[acyl-carrier protein] (n-C14:1) → Acyl carrier protein + Tetradecanoyl-phosphate (n-C14:1)  (cytosol)
   Genes: k141_58_87

16. Acylphosphatase (C14:1) (APH141)
   H2O + Tetradecanoyl-phosphate (n-C14:1) → 2 H+ + Phosphate + Tetradecenoate (n-C14:1)  (cytosol)

17. 2-acyl-glycerophospho-ethanolamine acyltransferase (n-C14:1) (2AGPEAT141)
   2-Acyl-sn-glycero-3-phosphoethanolamine (n-C14:1) + ATP + Tetradecenoate (n-C14:1) → AMP + Phosphatidylethanolamine (ditetradec-7-enoyl, n-C14:1) + Diphosphate  (cytosol)
   Genes: k141_57_111

18. 2-acyl-glycerophospho-glycerol acyltransferase (n-C14:1) (2AGPGAT141)
   2-Acyl-sn-glycero-3-phosphoglycerol (n-C14:1) + ATP + Tetradecenoate (n-C14:1) → AMP + Phosphatidylglycerol (ditetradec-7-enoyl, n-C14:1) + Diphosphate  (cytosol)
   Genes: k141_57_111

19. Acyl-(acyl carrier protein):phosphate acyltransferase (C16:1) (ACPPAT161)
   H+ + Cis-hexadec-9-enoyl-[acyl-carrier protein] (n-C16:1) + Phosphate → Acyl carrier protein + Hexadecanoyl-phosphate (n-C16:1)  (cytosol)
   Genes: k141_58_87

20. Acylphosphatase (C16:1) (APH161)
   H2O + Hexadecanoyl-phosphate (n-C16:1) → 2 H+ + Hexadecenoate (n-C16:1) + Phosphate  (cytosol)

21. 2-acyl-glycerophospho-ethanolamine acyltransferase (n-C16:1) (2AGPEAT161)
   2-Acyl-sn-glycero-3-phosphoethanolamine (n-C16:1) + ATP + Hexadecenoate (n-C16:1) → AMP + Phosphatidylethanolamine (dihexadec-9enoyl, n-C16:1) + Diphosphate  (cytosol)
   Genes: k141_57_111

22. Diacylglycerol kinase (n-C14:0) (DAGK140)
   1,2-Diacyl-sn-glycerol (ditetradecanoyl, n-C14:0) + ATP → ADP + H+ + 1,2-ditetradecanoyl-sn-glycerol 3-phosphate  (cytosol)
   Genes: k141_57_92 or k141_63_76

23. CDP-diacylglycerol synthetase (n-C14:0) (DASYN140), EC 2.7.7.41
   CTP + H+ + 1,2-ditetradecanoyl-sn-glycerol 3-phosphate → CDP-1,2-ditetradecanoylglycerol + Diphosphate  (cytosol)
   Genes: k141_72_138 or k141_80_52

24. Phosphatidylglycerol synthase (n-C14:0) (PGSA140)
   CDP-1,2-ditetradecanoylglycerol + Glycerol 3-phosphate → CMP + H+ + Phosphatidylglycerophosphate (ditetradecanoyl, n-C14:0)  (cytosol)

25. Diacylglycerol kinase (n-C14:1) (DAGK141)
   1,2-Diacyl-sn-glycerol (ditetradec-7-enoyl, n-C14:1) + ATP → ADP + H+ + 1,2-ditetradec-7-enoyl-sn-glycerol 3-phosphate  (cytosol)
   Genes: k141_57_92

26. CDP-diacylglycerol synthetase (n-C14:1) (DASYN141), EC 2.7.7.41
   CTP + H+ + 1,2-ditetradec-7-enoyl-sn-glycerol 3-phosphate → CDP-1,2-ditetradec-7-enoylglycerol + Diphosphate  (cytosol)
   Genes: k141_72_138 or k141_80_52

27. Phosphatidylglycerol synthase (n-C14:1) (PGSA141)
   CDP-1,2-ditetradec-7-enoylglycerol + Glycerol 3-phosphate → CMP + H+ + Phosphatidylglycerophosphate (ditetradec-7-enoyl, n-C14:1)  (cytosol)

28. Phosphatidylserine syntase (n-C14:1) (PSSA141)
   CDP-1,2-ditetradec-7-enoylglycerol + L-Serine → CMP + H+ + Phosphatidylserine (ditetradec-7-enoyl, n-C14:1)  (cytosol)
   Genes: k141_80_123

29. Phosphatidylserine decarboxylase (n-C14:1) (PSD141)
   H+ + Phosphatidylserine (ditetradec-7-enoyl, n-C14:1) → CO2 + Phosphatidylethanolamine (ditetradec-7-enoyl, n-C14:1)  (cytosol)
   Genes: k141_80_122

30. Diacylglycerol kinase (n-C16:0) (DAGK160), EC 2.7.1.107
   1,2-Diacyl-sn-glycerol (dihexadecanoyl, n-C16:0) + ATP → ADP + H+ + 1,2-dihexadecanoyl-sn-glycerol 3-phosphate  (cytosol)
   Genes: k141_57_92 or k141_63_76

31. CDP-diacylglycerol synthetase (n-C16:0) (DASYN160), EC 2.7.7.41
   CTP + H+ + 1,2-dihexadecanoyl-sn-glycerol 3-phosphate → CDP-1,2-dihexadecanoylglycerol + Diphosphate  (cytosol)
   Genes: k141_72_138 or k141_80_52

32. CLS
   CDP-1,2-dihexadecanoylglycerol + Phosphatidylglycerol (dihexadecanoyl, n-C16:0) ⇌ Cardiolipin (tetrahexadecanoyl, n-C16:0) + CMP + H+  (cytosol)

33. Cardiolipin synthase (n-C16:0) (CLPNS160)
   2 Phosphatidylglycerol (dihexadecanoyl, n-C16:0) ⇌ Cardiolipin (tetrahexadecanoyl, n-C16:0) + Glycerol  (cytosol)
   Genes: k141_80_75

34. Phosphatidylglycerol synthase (n-C16:0) (PGSA160), EC 2.7.8.5
   CDP-1,2-dihexadecanoylglycerol + Glycerol 3-phosphate → CMP + H+ + Phosphatidylglycerophosphate (dihexadecanoyl, n-C16:0)  (cytosol)

35. Phosphatidylglycerol phosphate phosphatase (n-C16:0) (PGPP160), EC 3.1.3.27
   H2O + Phosphatidylglycerophosphate (dihexadecanoyl, n-C16:0) → Phosphatidylglycerol (dihexadecanoyl, n-C16:0) + Phosphate  (cytosol)
   Genes: k141_63_76

36. Diacylglycerol kinase (n-C16:1) (DAGK161)
   1,2-Diacyl-sn-glycerol (dihexadec-9-enoyl, n-C16:1) + ATP → ADP + H+ + 1,2-dihexadec-9-enoyl-sn-glycerol 3-phosphate  (cytosol)
   Genes: k141_57_92 or k141_63_76

37. CDP-diacylglycerol synthetase (n-C16:1) (DASYN161), EC 2.7.7.41
   CTP + H+ + 1,2-dihexadec-9-enoyl-sn-glycerol 3-phosphate → CDP-1,2-dihexadec-9-enoylglycerol + Diphosphate  (cytosol)
   Genes: k141_72_138 or k141_80_52

38. Phosphatidylglycerol synthase (n-C16:1) (PGSA161), EC 2.7.8.5
   CDP-1,2-dihexadec-9-enoylglycerol + Glycerol 3-phosphate → CMP + H+ + Phosphatidylglycerophosphate (dihexadec-9-enoyl, n-C16:1)  (cytosol)

39. Phosphatidylglycerol phosphate phosphatase (n-C16:1) (PGPP161), EC 3.1.3.27
   H2O + Phosphatidylglycerophosphate (dihexadec-9-enoyl, n-C16:1) → Phosphatidylglycerol (dihexadec-9-enoyl, n-C16:1) + Phosphate  (cytosol)

40. Phosphatidylserine syntase (n-C16:1) (PSSA161), EC 2.7.8.8
   CDP-1,2-dihexadec-9-enoylglycerol + L-Serine → CMP + H+ + Phosphatidylserine (dihexadec-9-enoyl, n-C16:1)  (cytosol)
   Genes: k141_80_123

41. Phosphatidylserine decarboxylase (n-C16:1) (PSD161), EC 4.1.1.65
   H+ + Phosphatidylserine (dihexadec-9-enoyl, n-C16:1) → CO2 + Phosphatidylethanolamine (dihexadec-9enoyl, n-C16:1)  (cytosol)
   Genes: k141_80_122

42. Diacylglycerol kinase (n-C18:0) (DAGK180)
   1,2-Diacyl-sn-glycerol (dioctadecanoyl, n-C18:0) + ATP → ADP + H+ + 1,2-dioctadecanoyl-sn-glycerol 3-phosphate  (cytosol)
   Genes: k141_57_92 or k141_63_76

43. CDP-diacylglycerol synthetase (n-C18:0) (DASYN180), EC 2.7.7.41
   CTP + H+ + 1,2-dioctadecanoyl-sn-glycerol 3-phosphate → CDP-1,2-dioctadecanoylglycerol + Diphosphate  (cytosol)
   Genes: k141_72_138 or k141_80_52

44. Phosphatidylglycerol synthase (n-C18:0) (PGSA180), EC 2.7.8.5
   CDP-1,2-dioctadecanoylglycerol + Glycerol 3-phosphate → CMP + H+ + Phosphatidylglycerophosphate (dioctadecanoyl, n-C18:0)  (cytosol)

45. Phosphatidylglycerol phosphate phosphatase (n-C18:0) (PGPP180), EC 3.1.3.27
   H2O + Phosphatidylglycerophosphate (dioctadecanoyl, n-C18:0) → Phosphatidylglycerol (dioctadecanoyl, n-C18:0) + Phosphate  (cytosol)

46. Diacylglycerol kinase (n-C18:1) (DAGK181)
   1,2-Diacyl-sn-glycerol (dioctadec-11-enoyl, n-C18:1) + ATP → ADP + H+ + 1,2-dioctadec-11-enoyl-sn-glycerol 3-phosphate  (cytosol)
   Genes: k141_57_92 or k141_63_76

47. CDP-diacylglycerol synthetase (n-C18:1) (DASYN181), EC 2.7.7.41
   CTP + H+ + 1,2-dioctadec-11-enoyl-sn-glycerol 3-phosphate → CDP-1,2-dioctadec-11-enoylglycerol + Diphosphate  (cytosol)
   Genes: k141_72_138 or k141_80_52

48. Phosphatidylglycerol synthase (n-C18:1) (PGSA181), EC 2.7.8.5
   CDP-1,2-dioctadec-11-enoylglycerol + Glycerol 3-phosphate → CMP + H+ + Phosphatidylglycerophosphate (dioctadec-11-enoyl, n-C18:1)  (cytosol)

49. Glycerol 3 phosphate dehydrogenase  NAD (G3PD1ir), EC 1.1.1.8, 1.1.1.94
   Dihydroxyacetone phosphate + H+ + Nicotinamide adenine dinucleotide - reduced ⇌ Glycerol 3-phosphate + Nicotinamide adenine dinucleotide  (cytosol)
   Genes: k141_72_359

50. Glycerol-3-phosphate acyltransferase (C12:0) (G3PAT120), EC 2.3.1.15
   Dodecanoyl-ACP (n-C12:0ACP) + Glycerol 3-phosphate → 1-dodecanoyl-sn-glycerol 3-phosphate + Acyl carrier protein  (cytosol)
   Genes: k141_58_87

51. Glycerol-3-phosphate acyltransferase (C14:1) (G3PAT141), EC 2.3.1.15
   Glycerol 3-phosphate + Cis-tetradec-7-enoyl-[acyl-carrier protein] (n-C14:1) → 1-tetradec-7-enoyl-sn-glycerol 3-phosphate + Acyl carrier protein  (cytosol)
   Genes: k141_58_87

52. 1-tetradec-7-enoyl-sn-glycerol 3-phosphate O-acyltransferase (n-C14:1) (AGPAT141), EC 2.3.1.51
   1-tetradec-7-enoyl-sn-glycerol 3-phosphate + Cis-tetradec-7-enoyl-[acyl-carrier protein] (n-C14:1) → Acyl carrier protein + 1,2-ditetradec-7-enoyl-sn-glycerol 3-phosphate  (cytosol)
   Genes: k141_26_92

53. Glycerol-3-phosphate acyltransferase (C16:1) (G3PAT161), EC 2.3.1.15
   Glycerol 3-phosphate + Cis-hexadec-9-enoyl-[acyl-carrier protein] (n-C16:1) → 1-hexadec-9-enoyl-sn-glycerol 3-phosphate + Acyl carrier protein  (cytosol)
   Genes: k141_58_87

54. 1-hexadec-7-enoyl-sn-glycerol 3-phosphate O-acyltransferase (n-C16:1) (AGPAT161), EC 2.3.1.51
   1-hexadec-9-enoyl-sn-glycerol 3-phosphate + Cis-hexadec-9-enoyl-[acyl-carrier protein] (n-C16:1) → Acyl carrier protein + 1,2-dihexadec-9-enoyl-sn-glycerol 3-phosphate  (cytosol)
   Genes: k141_26_92

55. Lysophospholipase L2 (2-acylglycerophosphoethanolamine, n-C14:1) (LPLIPAL2E141)
   2-Acyl-sn-glycero-3-phosphoethanolamine (n-C14:1) + H2O → Sn-Glycero-3-phosphoethanolamine + H+ + Tetradecenoate (n-C14:1)  (cytosol)

56. Glycerophosphodiester phosphodiesterase (Glycerophosphoethanolamine) (GPDDA2), EC 3.1.4.2, 3.1.4.46
   Sn-Glycero-3-phosphoethanolamine + H2O → Ethanolamine + Glycerol 3-phosphate + H+  (cytosol)

57. Lysophospholipase L2 (2-acylglycerophosphoethanolamine, n-C16:1) (LPLIPAL2E161)
   2-Acyl-sn-glycero-3-phosphoethanolamine (n-C16:1) + H2O → Sn-Glycero-3-phosphoethanolamine + H+ + Hexadecenoate (n-C16:1)  (cytosol)

58. Phosphatidylglycerol phosphate phosphatase (periplasm, n-C14:0) (PGPP120pp), EC 3.1.3.27
   H2O + Phosphatidylglycerophosphate (didodecanoyl, n-C12:0) → Phosphatidylglycerol (didodecanoyl, n-C12:0) + Phosphate  (periplasm)

59. Cardiolipin synthase (periplasmic, n-C12:0) (CLPNS120pp)
   2 Phosphatidylglycerol (didodecanoyl, n-C12:0) ⇌ Cardiolipin (tetradodecanoyl, n-C12:0) + Glycerol  (periplasm)
   Genes: k141_72_283 or k141_80_75

60. Cardiolipin hydrolase (periplasm, n-C12:0) (CLPNH120pp)
   Cardiolipin (tetradodecanoyl, n-C12:0) + H2O → H+ + 1,2-didodecanoyl-sn-glycerol 3-phosphate + Phosphatidylglycerol (didodecanoyl, n-C12:0)  (periplasm)

61. Phospholipase A2 (phosphatidate, n-C12:0) (periplasm) (PLIPA2A120pp), EC 3.1.1.4
   H2O + 1,2-didodecanoyl-sn-glycerol 3-phosphate → 1-dodecanoyl-sn-glycerol 3-phosphate + Dodecanoate (n-C12:0) + H+  (periplasm)

62. Lysophospholipase L1 (2-acylglycerophosphotidate, n-C12:0) (periplasm) (LPLIPAL1A120pp), EC 3.1.1.5
   1-dodecanoyl-sn-glycerol 3-phosphate + H2O → Dodecanoate (n-C12:0) + Glycerol 3-phosphate + H+  (periplasm)

63. Phospholipase A1 (phosphatidylglycerol, n-C12:0) (periplasm) (PLIPA1G120pp)
   H2O + Phosphatidylglycerol (didodecanoyl, n-C12:0) → 2-Acyl-sn-glycero-3-phosphoglycerol (n-C12:0) + Dodecanoate (n-C12:0) + H+  (periplasm)

64. Cardiolipin synthase (periplasmic, n-C14:0) (CLPNS140pp)
   2 Phosphatidylglycerol (ditetradecanoyl, n-C14:0) ⇌ Cardiolipin (tetratetradecanoyl, n-C14:0) + Glycerol  (periplasm)
   Genes: k141_72_283 or k141_80_75

65. Cardiolipin hydrolase (periplasm, n-C14:0) (CLPNH140pp)
   Cardiolipin (tetratetradecanoyl, n-C14:0) + H2O → H+ + 1,2-ditetradecanoyl-sn-glycerol 3-phosphate + Phosphatidylglycerol (ditetradecanoyl, n-C14:0)  (periplasm)

66. Phosphatidate phosphatase (periplasmic, n-C14:0) (PAPA140pp)
   H2O + 1,2-ditetradecanoyl-sn-glycerol 3-phosphate → 1,2-Diacyl-sn-glycerol (ditetradecanoyl, n-C14:0) + Phosphate  (periplasm)

67. Phospholipase A1 (phosphatidylglycerol, n-C14:0) (periplasm) (PLIPA1G140pp)
   H2O + Phosphatidylglycerol (ditetradecanoyl, n-C14:0) → 2-Acyl-sn-glycero-3-phosphoglycerol (n-C14:0) + H+ + Tetradecanoate (n-C14:0)  (periplasm)

68. Cardiolipin synthase (periplasmic, n-C14:1) (CLPNS141pp)
   2 Phosphatidylglycerol (ditetradec-7-enoyl, n-C14:1) ⇌ Cardiolipin (tetratetradec-7-enoyl, n-C14:1) + Glycerol  (periplasm)
   Genes: k141_72_283 or k141_80_75

69. Cardiolipin hydrolase (periplasm, n-C14:1) (CLPNH141pp)
   Cardiolipin (tetratetradec-7-enoyl, n-C14:1) + H2O → H+ + 1,2-ditetradec-7-enoyl-sn-glycerol 3-phosphate + Phosphatidylglycerol (ditetradec-7-enoyl, n-C14:1)  (periplasm)

70. Phosphatidate phosphatase (periplasmic, n-C14:1) (PAPA141pp)
   H2O + 1,2-ditetradec-7-enoyl-sn-glycerol 3-phosphate → 1,2-Diacyl-sn-glycerol (ditetradec-7-enoyl, n-C14:1) + Phosphate  (periplasm)

71. Phospholipase A1 (phosphatidylglycerol, n-C14:1) (periplasm) (PLIPA1G141pp)
   H2O + Phosphatidylglycerol (ditetradec-7-enoyl, n-C14:1) → 2-Acyl-sn-glycero-3-phosphoglycerol (n-C14:1) + H+ + Tetradecenoate (n-C14:1)  (periplasm)

72. Cardiolipin synthase (periplasmic, n-C16:0) (CLPNS160pp)
   2 Phosphatidylglycerol (dihexadecanoyl, n-C16:0) ⇌ Cardiolipin (tetrahexadecanoyl, n-C16:0) + Glycerol  (periplasm)
   Genes: k141_72_283 or k141_80_75

73. Cardiolipin hydrolase (periplasm, n-C16:0) (CLPNH160pp)
   Cardiolipin (tetrahexadecanoyl, n-C16:0) + H2O → H+ + 1,2-dihexadecanoyl-sn-glycerol 3-phosphate + Phosphatidylglycerol (dihexadecanoyl, n-C16:0)  (periplasm)

74. Phosphatidate phosphatase (periplasmic, n-C16:0) (PAPA160pp), EC 3.1.3.4
   H2O + 1,2-dihexadecanoyl-sn-glycerol 3-phosphate → 1,2-Diacyl-sn-glycerol (dihexadecanoyl, n-C16:0) + Phosphate  (periplasm)

75. Cardiolipin synthase (periplasmic, n-C16:1) (CLPNS161pp)
   2 Phosphatidylglycerol (dihexadec-9-enoyl, n-C16:1) ⇌ Cardiolipin (tetrahexadec-9-enoyl, n-C16:1) + Glycerol  (periplasm)
   Genes: k141_72_283 or k141_80_75

76. Cardiolipin hydrolase (periplasm, n-C16:1) (CLPNH161pp)
   Cardiolipin (tetrahexadec-9-enoyl, n-C16:1) + H2O → H+ + 1,2-dihexadec-9-enoyl-sn-glycerol 3-phosphate + Phosphatidylglycerol (dihexadec-9-enoyl, n-C16:1)  (periplasm)

77. Phosphatidate phosphatase (periplasmic, n-C16:1) (PAPA161pp)
   H2O + 1,2-dihexadec-9-enoyl-sn-glycerol 3-phosphate → 1,2-Diacyl-sn-glycerol (dihexadec-9-enoyl, n-C16:1) + Phosphate  (periplasm)

78. Cardiolipin synthase (periplasmic, n-C18:0) (CLPNS180pp)
   2 Phosphatidylglycerol (dioctadecanoyl, n-C18:0) ⇌ Cardiolipin (tetraoctadecanoyl, n-C18:0) + Glycerol  (periplasm)
   Genes: k141_72_283 or k141_80_75

79. Cardiolipin hydrolase (periplasm, n-C18:0) (CLPNH180pp)
   Cardiolipin (tetraoctadecanoyl, n-C18:0) + H2O → H+ + 1,2-dioctadecanoyl-sn-glycerol 3-phosphate + Phosphatidylglycerol (dioctadecanoyl, n-C18:0)  (periplasm)

80. Phosphatidate phosphatase (periplasmic, n-C18:0) (PAPA180pp)
   H2O + 1,2-dioctadecanoyl-sn-glycerol 3-phosphate → 1,2-Diacyl-sn-glycerol (dioctadecanoyl, n-C18:0) + Phosphate  (periplasm)

81. Cardiolipin synthase (periplasmic, n-C18:1) (CLPNS181pp)
   2 Phosphatidylglycerol (dioctadec-11-enoyl, n-C18:1) ⇌ Cardiolipin (tetraoctadec-11-enoyl, n-C18:1) + Glycerol  (periplasm)
   Genes: k141_72_283 or k141_80_75

82. Cardiolipin hydrolase (periplasm, n-C18:1) (CLPNH181pp)
   Cardiolipin (tetraoctadec-11-enoyl, n-C18:1) + H2O → H+ + 1,2-dioctadec-11-enoyl-sn-glycerol 3-phosphate + Phosphatidylglycerol (dioctadec-11-enoyl, n-C18:1)  (periplasm)

83. Phosphatidate phosphatase (periplasmic, n-C18:1) (PAPA181pp)
   H2O + 1,2-dioctadec-11-enoyl-sn-glycerol 3-phosphate → 1,2-Diacyl-sn-glycerol (dioctadec-11-enoyl, n-C18:1) + Phosphate  (periplasm)

84. Phospholipase A1 (phosphatidylglycerol, n-C18:1) (periplasm) (PLIPA1G181pp)
   H2O + Phosphatidylglycerol (dioctadec-11-enoyl, n-C18:1) → 2-Acyl-sn-glycero-3-phosphoglycerol (n-C18:1) + H+ + Octadecenoate (n-C18:1)  (periplasm)

85. Phosphatidylglycerol phosphate phosphatase (periplasm, n-C14:0) (PGPP140pp)
   H2O + Phosphatidylglycerophosphate (ditetradecanoyl, n-C14:0) → Phosphatidylglycerol (ditetradecanoyl, n-C14:0) + Phosphate  (periplasm)

86. Phosphatidylglycerol phosphate phosphatase (periplasm, n-C14:1) (PGPP141pp)
   H2O + Phosphatidylglycerophosphate (ditetradec-7-enoyl, n-C14:1) → Phosphatidylglycerol (ditetradec-7-enoyl, n-C14:1) + Phosphate  (periplasm)

87. Phosphatidylglycerol phosphate phosphatase (periplasm, n-C16:0) (PGPP160pp), EC 3.1.3.27
   H2O + Phosphatidylglycerophosphate (dihexadecanoyl, n-C16:0) → Phosphatidylglycerol (dihexadecanoyl, n-C16:0) + Phosphate  (periplasm)

88. Phosphatidylglycerol phosphate phosphatase (periplasm, n-C16:1) (PGPP161pp), EC 3.1.3.27
   H2O + Phosphatidylglycerophosphate (dihexadec-9-enoyl, n-C16:1) → Phosphatidylglycerol (dihexadec-9-enoyl, n-C16:1) + Phosphate  (periplasm)

89. Phosphatidylglycerol phosphate phosphatase (periplasm, n-C18:0) (PGPP180pp), EC 3.1.3.27
   H2O + Phosphatidylglycerophosphate (dioctadecanoyl, n-C18:0) → Phosphatidylglycerol (dioctadecanoyl, n-C18:0) + Phosphate  (periplasm)

90. Phosphatidylglycerol phosphate phosphatase (periplasm, n-C18:1) (PGPP181pp), EC 3.1.3.27
   H2O + Phosphatidylglycerophosphate (dioctadec-11-enoyl, n-C18:1) → Phosphatidylglycerol (dioctadec-11-enoyl, n-C18:1) + Phosphate  (periplasm)

91. Phospholipase A1 (phosphatidylethanolamine, n-C14:0) (periplasm) (PLIPA1E140pp)
   H2O + Phosphatidylethanolamine (ditetradecanoyl, n-C14:0) → 2-Acyl-sn-glycero-3-phosphoethanolamine (n-C14:0) + H+ + Tetradecanoate (n-C14:0)  (periplasm)

92. Phospholipase A1 (phosphatidylethanolamine, n-C14:1) (periplasm) (PLIPA1E141pp)
   H2O + Phosphatidylethanolamine (ditetradec-7-enoyl, n-C14:1) → 2-Acyl-sn-glycero-3-phosphoethanolamine (n-C14:1) + H+ + Tetradecenoate (n-C14:1)  (periplasm)

93. Phospholipase A1 (phosphatidylethanolamine, n-C16:0) (periplasm) (PLIPA1E160pp), EC 3.1.1.32
   H2O + Phosphatidylethanolamine (dihexadecanoyl, n-C16:0) → 2-Acyl-sn-glycero-3-phosphoethanolamine (n-C16:0) + H+ + Hexadecanoate (n-C16:0)  (periplasm)

94. Phospholipase A1 (phosphatidylethanolamine, n-C16:1) (periplasm) (PLIPA1E161pp)
   H2O + Phosphatidylethanolamine (dihexadec-9enoyl, n-C16:1) → 2-Acyl-sn-glycero-3-phosphoethanolamine (n-C16:1) + H+ + Hexadecenoate (n-C16:1)  (periplasm)

95. Phospholipase A1 (phosphatidylethanolamine, n-C18:0) (periplasm) (PLIPA1E180pp), EC 3.1.1.32
   H2O + Phosphatidylethanolamine (dioctadecanoyl, n-C18:0) → 2-Acyl-sn-glycero-3-phosphoethanolamine (n-C18:0) + H+ + Octadecanoate (n-C18:0)  (periplasm)

96. Phospholipase A1 (phosphatidylethanolamine, n-C18:1) (periplasm) (PLIPA1E181pp)
   H2O + Phosphatidylethanolamine (dioctadec-11-enoyl, n-C18:1) → 2-Acyl-sn-glycero-3-phosphoethanolamine (n-C18:1) + H+ + Octadecenoate (n-C18:1)  (periplasm)

97. Phospholipase A2 (phosphatidylethanolamine, n-C12:0) (periplasm) (PLIPA2E120pp)
   H2O + Phosphatidylethanolamine (didodecanoyl, n-C12:0) → 1-Acyl-sn-glycero-3-phosphoethanolamine (n-C12:0) + Dodecanoate (n-C12:0) + H+  (periplasm)

98. Lysophospholipase L1 (2-acylglycerophosphoethanolamine, n-C12:0) (periplasm) (LPLIPAL1E120pp)
   1-Acyl-sn-glycero-3-phosphoethanolamine (n-C12:0) + H2O → Dodecanoate (n-C12:0) + Sn-Glycero-3-phosphoethanolamine + H+  (periplasm)

99. Glycerophosphodiester phosphodiesterase (Glycerophosphoethanolamine) (GPDDA2pp), EC 3.1.4.2, 3.1.4.46
   Sn-Glycero-3-phosphoethanolamine + H2O → Ethanolamine + Glycerol 3-phosphate + H+  (periplasm)